Biosynthesis of vancomycin group antibiotics in Calothrix sp. PCC 7507
Subsystem of Path2Models BMID000000142188, a genome-scale metabolic model of Calothrix sp. PCC 7507. It holds 1 reaction and 2 genes.
The model assigns no subsystems; reactions are grouped by the KEGG pathway of their KEGG reaction, so a group may be only a fragment of its pathway. Arrows are two-way because the pipeline did not curate directions.

1. dTDPglucose 4,6-hydro-lyase, EC 4.2.1.46
   H2O + dTDP-4-dehydro-6-deoxy-alpha-D-glucose <=> dTDP-alpha-D-glucose  (intracellular)
   Genes: Cal7507_2066 or Cal7507_3796
   KEGG R06513